Reactions with no subsystem in Zea mays (part 75 of 94)
Subsystem of v1 (niazchebuet/mazie_CH), a genome-scale metabolic model of Zea mays. It holds 2256 reactions and 3193 genes.

reaction | equation | compartment | EC | gene rule | PMID
MR00908[d] | H2O + Ubiquitin C-Terminal Thiolester ⇌ Thiols + Ubiquitin |  Mesophyll cytosol | - | LOC100383051 or GRMZM2G180166 or LOC100383051 or GRMZM2G089565 or LOC100383051 or LOC103638897 or LOC100383051 or wtf1 or LOC100383051 or LOC103633059 or LOC100383051 or LOC100276565 or LOC100383051 or LOC100278528 or LOC100383051 or LOC100279021 or LOC100383051 or LOC100304335 or LOC100383051 or LOC100279310 or LOC100383051 or LOC100273091 or LOC100383051 or LOC103643378 or LOC100383051 or LOC100280096 or LOC100383051 or LOC100275356 or LOC100383051 or LOC100383306 or LOC100383051 or LOC100383306 or LOC100383051 or GRMZM2G036186 or LOC100383051 or LOC100282795 or LOC100383051 or LOC100191221 or LOC100383051 or LOC103637980 or LOC100383051 or AC149810.2_FGP003 or LOC100383051 or LOC100194097 or LOC100383051 or LOC100383086 or LOC100383051 or LOC103635830 or LOC100383051 or GRMZM2G028733 or LOC100383051 or LOC100384307 or LOC100383051 or LOC100193936 or LOC100383051 or GRMZM2G415790 or LOC100383051 or LOC100285328 or LOC100383051 or LOC103634170 or LOC100383051 or LOC103633533 or LOC100383051 or LOC103628953 or LOC100383051 or LOC103629692 or LOC100383051 or GRMZM2G138165 or LOC100383051 or LOC100285671 or LOC100383051 or LOC103626998 or LOC100383051 or LOC100194291 or LOC100383051 or LOC100381623 or LOC100383051 or LOC103627580 or LOC100383051 or LOC100382000 or LOC100383051 or LOC103653200 or LOC100383051 or AC202707.3_FGP002 or LOC100383051 or LOC100272329 or LOC100383051 or LOC103653937 or LOC100383051 or LOC100381748 or LOC100383051 or GRMZM2G418232 or LOC100383051 or LOC103654750 or LOC100383051 or LOC103650275 or LOC100383051 or LOC100194235 or LOC100383051 or LOC103651156 or LOC100383051 or LOC100282385 or LOC100383051 or LOC103645851 or LOC100383051 or GRMZM2G362778 or LOC100383051 or LOC100304268 or LOC100383051 or LOC100193497 or LOC100383051 or LOC103646933 or LOC100383051 or LOC103647570 or LOC100383051 or LOC103647570 or LOC100383051 or LOC100384703 or LOC100383051 or LOC100383827 or LOC100383051 or LOC100274180 or LOC100383051 or LOC100274352 or LOC100383051 or LOC100216580 or LOC100383051 or GRMZM2G043542 or LOC100383051 or LOC103638427 or LOC100383051 or LOC103642794 or LOC100383051 or LOC103643160 or LOC100383051 or LOC100191319 or GRMZM2G180166 or GRMZM2G089565 or GRMZM2G180166 or LOC103638897 or GRMZM2G180166 or wtf1 or GRMZM2G180166 or LOC103633059 or GRMZM2G180166 or LOC100276565 or GRMZM2G180166 or LOC100278528 or GRMZM2G180166 or LOC100279021 or GRMZM2G180166 or LOC100304335 or GRMZM2G180166 or LOC100279310 or GRMZM2G180166 or LOC100273091 or GRMZM2G180166 or LOC103643378 or GRMZM2G180166 or LOC100280096 or GRMZM2G180166 or LOC100275356 or GRMZM2G180166 or LOC100383306 or GRMZM2G180166 or LOC100383306 or GRMZM2G180166 or GRMZM2G036186 or GRMZM2G180166 or LOC100282795 or GRMZM2G180166 or LOC100191221 or GRMZM2G180166 or LOC103637980 or GRMZM2G180166 or AC149810.2_FGP003 or GRMZM2G180166 or LOC100194097 or GRMZM2G180166 or LOC100383086 or GRMZM2G180166 or LOC103635830 or GRMZM2G180166 or GRMZM2G028733 or GRMZM2G180166 or LOC100384307 or GRMZM2G180166 or LOC100193936 or GRMZM2G180166 or GRMZM2G415790 or GRMZM2G180166 or LOC100285328 or GRMZM2G180166 or LOC103634170 or GRMZM2G180166 or LOC103633533 or GRMZM2G180166 or LOC103628953 or GRMZM2G180166 or LOC103629692 or GRMZM2G180166 or GRMZM2G138165 or GRMZM2G180166 or LOC100285671 or GRMZM2G180166 or LOC103626998 or GRMZM2G180166 or LOC100194291 or GRMZM2G180166 or LOC100381623 or GRMZM2G180166 or LOC103627580 or GRMZM2G180166 or LOC100382000 or GRMZM2G180166 or LOC103653200 or GRMZM2G180166 or AC202707.3_FGP002 or GRMZM2G180166 or LOC100272329 or GRMZM2G180166 or LOC103653937 or GRMZM2G180166 or LOC100381748 or GRMZM2G180166 or GRMZM2G418232 or GRMZM2G180166 or LOC103654750 or GRMZM2G180166 or LOC103650275 or GRMZM2G180166 or LOC100194235 or GRMZM2G180166 or LOC103651156 or GRMZM2G180166 or LOC100282385 or GRMZM2G180166 or LOC103645851 or GRMZM2G180166 or GRMZM2G362778 or GRMZM2G180166 or LOC100304268 or GRMZM2G180166 or LOC100193497 or GRMZM2G180166 or LOC103646933 or GRMZM2G180166 or LOC103647570 or GRMZM2G180166 or LOC103647570 or GRMZM2G180166 or LOC100384703 or GRMZM2G180166 or LOC100383827 or GRMZM2G180166 or LOC100274180 or GRMZM2G180166 or LOC100274352 or GRMZM2G180166 or LOC100216580 or GRMZM2G180166 or GRMZM2G043542 or GRMZM2G180166 or LOC103638427 or GRMZM2G180166 or LOC103642794 or GRMZM2G180166 or LOC103643160 or GRMZM2G180166 or LOC100191319 or GRMZM2G089565 or LOC103638897 or GRMZM2G089565 or wtf1 or GRMZM2G089565 or LOC103633059 or GRMZM2G089565 or LOC100276565 or GRMZM2G089565 or LOC100278528 or GRMZM2G089565 or LOC100279021 or GRMZM2G089565 or LOC100304335 or GRMZM2G089565 or LOC100279310 or GRMZM2G089565 or LOC100273091 or GRMZM2G089565 or LOC103643378 or GRMZM2G089565 or LOC100280096 or GRMZM2G089565 or LOC100275356 or GRMZM2G089565 or LOC100383306 or GRMZM2G089565 or LOC100383306 or GRMZM2G089565 or GRMZM2G036186 or GRMZM2G089565 or LOC100282795 or GRMZM2G089565 or LOC100191221 or GRMZM2G089565 or LOC103637980 or GRMZM2G089565 or AC149810.2_FGP003 or GRMZM2G089565 or LOC100194097 or GRMZM2G089565 or LOC100383086 or GRMZM2G089565 or LOC103635830 or GRMZM2G089565 or GRMZM2G028733 or GRMZM2G089565 or LOC100384307 or GRMZM2G089565 or LOC100193936 or GRMZM2G089565 or GRMZM2G415790 or GRMZM2G089565 or LOC100285328 or GRMZM2G089565 or LOC103634170 or GRMZM2G089565 or LOC103633533 or GRMZM2G089565 or LOC103628953 or GRMZM2G089565 or LOC103629692 or GRMZM2G089565 or GRMZM2G138165 or GRMZM2G089565 or LOC100285671 or GRMZM2G089565 or LOC103626998 or GRMZM2G089565 or LOC100194291 or GRMZM2G089565 or LOC100381623 or GRMZM2G089565 or LOC103627580 or GRMZM2G089565 or LOC100382000 or GRMZM2G089565 or LOC103653200 or GRMZM2G089565 or AC202707.3_FGP002 or GRMZM2G089565 or LOC100272329 or GRMZM2G089565 or LOC103653937 or GRMZM2G089565 or LOC100381748 or GRMZM2G089565 or GRMZM2G418232 or GRMZM2G089565 or LOC103654750 or GRMZM2G089565 or LOC103650275 or GRMZM2G089565 or LOC100194235 or GRMZM2G089565 or LOC103651156 or GRMZM2G089565 or LOC100282385 or GRMZM2G089565 or LOC103645851 or GRMZM2G089565 or GRMZM2G362778 or GRMZM2G089565 or LOC100304268 or GRMZM2G089565 or LOC100193497 or GRMZM2G089565 or LOC103646933 or GRMZM2G089565 or LOC103647570 or GRMZM2G089565 or LOC103647570 or GRMZM2G089565 or LOC100384703 or GRMZM2G089565 or LOC100383827 or GRMZM2G089565 or LOC100274180 or GRMZM2G089565 or LOC100274352 or GRMZM2G089565 or LOC100216580 or GRMZM2G089565 or GRMZM2G043542 or GRMZM2G089565 or LOC103638427 or GRMZM2G089565 or LOC103642794 or GRMZM2G089565 or LOC103643160 or GRMZM2G089565 or LOC100191319 or LOC103638897 or wtf1 or LOC103638897 or LOC103633059 or LOC103638897 or LOC100276565 or LOC103638897 or LOC100278528 or LOC103638897 or LOC100279021 or LOC103638897 or LOC100304335 or LOC103638897 or LOC100279310 or LOC103638897 or LOC100273091 or LOC103638897 or LOC103643378 or LOC103638897 or LOC100280096 or LOC103638897 or LOC100275356 or LOC103638897 or LOC100383306 or LOC103638897 or LOC100383306 or LOC103638897 or GRMZM2G036186 or LOC103638897 or LOC100282795 or LOC103638897 or LOC100191221 or LOC103638897 or LOC103637980 or LOC103638897 or AC149810.2_FGP003 or LOC103638897 or LOC100194097 or LOC103638897 or LOC100383086 or LOC103638897 or LOC103635830 or LOC103638897 or GRMZM2G028733 or LOC103638897 or LOC100384307 or LOC103638897 or LOC100193936 or LOC103638897 or GRMZM2G415790 or LOC103638897 or LOC100285328 or LOC103638897 or LOC103634170 or LOC103638897 or LOC103633533 or LOC103638897 or LOC103628953 or LOC103638897 or LOC103629692 or LOC103638897 or GRMZM2G138165 or LOC103638897 or LOC100285671 or LOC103638897 or LOC103626998 or LOC103638897 or LOC100194291 or LOC103638897 or LOC100381623 or LOC103638897 or LOC103627580 or LOC103638897 or LOC100382000 or LOC103638897 or LOC103653200 or LOC103638897 or AC202707.3_FGP002 or LOC103638897 or LOC100272329 or LOC103638897 or LOC103653937 or LOC103638897 or LOC100381748 or LOC103638897 or GRMZM2G418232 or LOC103638897 or LOC103654750 or LOC103638897 or LOC103650275 or LOC103638897 or LOC100194235 or LOC103638897 or LOC103651156 or LOC103638897 or LOC100282385 or LOC103638897 or LOC103645851 or LOC103638897 or GRMZM2G362778 or LOC103638897 or LOC100304268 or LOC103638897 or LOC100193497 or LOC103638897 or LOC103646933 or LOC103638897 or LOC103647570 or LOC103638897 or LOC103647570 or LOC103638897 or LOC100384703 or LOC103638897 or LOC100383827 or LOC103638897 or LOC100274180 or LOC103638897 or LOC100274352 or LOC103638897 or LOC100216580 or LOC103638897 or GRMZM2G043542 or LOC103638897 or LOC103638427 or LOC103638897 or LOC103642794 or LOC103638897 or LOC103643160 or LOC103638897 or LOC100191319 or wtf1 or LOC103633059 or wtf1 or LOC100276565 or wtf1 or LOC100278528 or wtf1 or LOC100279021 or wtf1 or LOC100304335 or wtf1 or LOC100279310 or wtf1 or LOC100273091 or wtf1 or LOC103643378 or wtf1 or LOC100280096 or wtf1 or LOC100275356 or wtf1 or LOC100383306 or wtf1 or LOC100383306 or wtf1 or GRMZM2G036186 or wtf1 or LOC100282795 or wtf1 or LOC100191221 or wtf1 or LOC103637980 or wtf1 or AC149810.2_FGP003 or wtf1 or LOC100194097 or wtf1 or LOC100383086 or wtf1 or LOC103635830 or wtf1 or GRMZM2G028733 or wtf1 or LOC100384307 or wtf1 or LOC100193936 or wtf1 or GRMZM2G415790 or wtf1 or LOC100285328 or wtf1 or LOC103634170 or wtf1 or LOC103633533 or wtf1 or LOC103628953 or wtf1 or LOC103629692 or wtf1 or GRMZM2G138165 or wtf1 or LOC100285671 or wtf1 or LOC103626998 or wtf1 or LOC100194291 or wtf1 or LOC100381623 or wtf1 or LOC103627580 or wtf1 or LOC100382000 or wtf1 or LOC103653200 or wtf1 or AC202707.3_FGP002 or wtf1 or LOC100272329 or wtf1 or LOC103653937 or wtf1 or LOC100381748 or wtf1 or GRMZM2G418232 or wtf1 or LOC103654750 or wtf1 or LOC103650275 or wtf1 or LOC100194235 or wtf1 or LOC103651156 or wtf1 or LOC100282385 or wtf1 or LOC103645851 or wtf1 or GRMZM2G362778 or wtf1 or LOC100304268 or wtf1 or LOC100193497 or wtf1 or LOC103646933 or wtf1 or LOC103647570 or wtf1 or LOC103647570 or wtf1 or LOC100384703 or wtf1 or LOC100383827 or wtf1 or LOC100274180 or wtf1 or LOC100274352 or wtf1 or LOC100216580 or wtf1 or GRMZM2G043542 or wtf1 or LOC103638427 or wtf1 or LOC103642794 or wtf1 or LOC103643160 or wtf1 or LOC100191319 or LOC103633059 or LOC100276565 or LOC103633059 or LOC100278528 or LOC103633059 or LOC100279021 or LOC103633059 or LOC100304335 or LOC103633059 or LOC100279310 or LOC103633059 or LOC100273091 or LOC103633059 or LOC103643378 or LOC103633059 or LOC100280096 or LOC103633059 or LOC100275356 or LOC103633059 or LOC100383306 or LOC103633059 or LOC100383306 or LOC103633059 or GRMZM2G036186 or LOC103633059 or LOC100282795 or LOC103633059 or LOC100191221 or LOC103633059 or LOC103637980 or LOC103633059 or AC149810.2_FGP003 or LOC103633059 or LOC100194097 or LOC103633059 or LOC100383086 or LOC103633059 or LOC103635830 or LOC103633059 or GRMZM2G028733 or LOC103633059 or LOC100384307 or LOC103633059 or LOC100193936 or LOC103633059 or GRMZM2G415790 or LOC103633059 or LOC100285328 or LOC103633059 or LOC103634170 or LOC103633059 or LOC103633533 or LOC103633059 or LOC103628953 or LOC103633059 or LOC103629692 or LOC103633059 or GRMZM2G138165 or LOC103633059 or LOC100285671 or LOC103633059 or LOC103626998 or LOC103633059 or LOC100194291 or LOC103633059 or LOC100381623 or LOC103633059 or LOC103627580 or LOC103633059 or LOC100382000 or LOC103633059 or LOC103653200 or LOC103633059 or AC202707.3_FGP002 or LOC103633059 or LOC100272329 or LOC103633059 or LOC103653937 or LOC103633059 or LOC100381748 or LOC103633059 or GRMZM2G418232 or LOC103633059 or LOC103654750 or LOC103633059 or LOC103650275 or LOC103633059 or LOC100194235 or LOC103633059 or LOC103651156 or LOC103633059 or LOC100282385 or LOC103633059 or LOC103645851 or LOC103633059 or GRMZM2G362778 or LOC103633059 or LOC100304268 or LOC103633059 or LOC100193497 or LOC103633059 or LOC103646933 or LOC103633059 or LOC103647570 or LOC103633059 or LOC103647570 or LOC103633059 or LOC100384703 or LOC103633059 or LOC100383827 or LOC103633059 or LOC100274180 or LOC103633059 or LOC100274352 or LOC103633059 or LOC100216580 or LOC103633059 or GRMZM2G043542 or LOC103633059 or LOC103638427 or LOC103633059 or LOC103642794 or LOC103633059 or LOC103643160 or LOC103633059 or LOC100191319 or LOC100276565 or LOC100278528 or LOC100276565 or LOC100279021 or LOC100276565 or LOC100304335 or LOC100276565 or LOC100279310 or LOC100276565 or LOC100273091 or LOC100276565 or LOC103643378 or LOC100276565 or LOC100280096 or LOC100276565 or LOC100275356 or LOC100276565 or LOC100383306 or LOC100276565 or LOC100383306 or LOC100276565 or GRMZM2G036186 or LOC100276565 or LOC100282795 or LOC100276565 or LOC100191221 or LOC100276565 or LOC103637980 or LOC100276565 or AC149810.2_FGP003 or LOC100276565 or LOC100194097 or LOC100276565 or LOC100383086 or LOC100276565 or LOC103635830 or LOC100276565 or GRMZM2G028733 or LOC100276565 or LOC100384307 or LOC100276565 or LOC100193936 or LOC100276565 or GRMZM2G415790 or LOC100276565 or LOC100285328 or LOC100276565 or LOC103634170 or LOC100276565 or LOC103633533 or LOC100276565 or LOC103628953 or LOC100276565 or LOC103629692 or LOC100276565 or GRMZM2G138165 or LOC100276565 or LOC100285671 or LOC100276565 or LOC103626998 or LOC100276565 or LOC100194291 or LOC100276565 or LOC100381623 or LOC100276565 or LOC103627580 or LOC100276565 or LOC100382000 or LOC100276565 or LOC103653200 or LOC100276565 or AC202707.3_FGP002 or LOC100276565 or LOC100272329 or LOC100276565 or LOC103653937 or LOC100276565 or LOC100381748 or LOC100276565 or GRMZM2G418232 or LOC100276565 or LOC103654750 or LOC100276565 or LOC103650275 or LOC100276565 or LOC100194235 or LOC100276565 or LOC103651156 or LOC100276565 or LOC100282385 or LOC100276565 or LOC103645851 or LOC100276565 or GRMZM2G362778 or LOC100276565 or LOC100304268 or LOC100276565 or LOC100193497 or LOC100276565 or LOC103646933 or LOC100276565 or LOC103647570 or LOC100276565 or LOC103647570 or LOC100276565 or LOC100384703 or LOC100276565 or LOC100383827 or LOC100276565 or LOC100274180 or LOC100276565 or LOC100274352 or LOC100276565 or LOC100216580 or LOC100276565 or GRMZM2G043542 or LOC100276565 or LOC103638427 or LOC100276565 or LOC103642794 or LOC100276565 or LOC103643160 or LOC100276565 or LOC100191319 or LOC100278528 or LOC100279021 or LOC100278528 or LOC100304335 or LOC100278528 or LOC100279310 or LOC100278528 or LOC100273091 or LOC100278528 or LOC103643378 or LOC100278528 or LOC100280096 or LOC100278528 or LOC100275356 or LOC100278528 or LOC100383306 or LOC100278528 or LOC100383306 or LOC100278528 or GRMZM2G036186 or LOC100278528 or LOC100282795 or LOC100278528 or LOC100191221 or LOC100278528 or LOC103637980 or LOC100278528 or AC149810.2_FGP003 or LOC100278528 or LOC100194097 or LOC100278528 or LOC100383086 or LOC100278528 or LOC103635830 or LOC100278528 or GRMZM2G028733 or LOC100278528 or LOC100384307 or LOC100278528 or LOC100193936 or LOC100278528 or GRMZM2G415790 or LOC100278528 or LOC100285328 or LOC100278528 or LOC103634170 or LOC100278528 or LOC103633533 or LOC100278528 or LOC103628953 or LOC100278528 or LOC103629692 or LOC100278528 or GRMZM2G138165 or LOC100278528 or LOC100285671 or LOC100278528 or LOC103626998 or LOC100278528 or LOC100194291 or LOC100278528 or LOC100381623 or LOC100278528 or LOC103627580 or LOC100278528 or LOC100382000 or LOC100278528 or LOC103653200 or LOC100278528 or AC202707.3_FGP002 or LOC100278528 or LOC100272329 or LOC100278528 or LOC103653937 or LOC100278528 or LOC100381748 or LOC100278528 or GRMZM2G418232 or LOC100278528 or LOC103654750 or LOC100278528 or LOC103650275 or LOC100278528 or LOC100194235 or LOC100278528 or LOC103651156 or LOC100278528 or LOC100282385 or LOC100278528 or LOC103645851 or LOC100278528 or GRMZM2G362778 or LOC100278528 or LOC100304268 or LOC100278528 or LOC100193497 or LOC100278528 or LOC103646933 or LOC100278528 or LOC103647570 or LOC100278528 or LOC103647570 or LOC100278528 or LOC100384703 or LOC100278528 or LOC100383827 or LOC100278528 or LOC100274180 or LOC100278528 or LOC100274352 or LOC100278528 or LOC100216580 or LOC100278528 or GRMZM2G043542 or LOC100278528 or LOC103638427 or LOC100278528 or LOC103642794 or LOC100278528 or LOC103643160 or LOC100278528 or LOC100191319 or LOC100279021 or LOC100304335 or LOC100279021 or LOC100279310 or LOC100279021 or LOC100273091 or LOC100279021 or LOC103643378 or LOC100279021 or LOC100280096 or LOC100279021 or LOC100275356 or LOC100279021 or LOC100383306 or LOC100279021 or LOC100383306 or LOC100279021 or GRMZM2G036186 or LOC100279021 or LOC100282795 or LOC100279021 or LOC100191221 or LOC100279021 or LOC103637980 or LOC100279021 or AC149810.2_FGP003 or LOC100279021 or LOC100194097 or LOC100279021 or LOC100383086 or LOC100279021 or LOC103635830 or LOC100279021 or GRMZM2G028733 or LOC100279021 or LOC100384307 or LOC100279021 or LOC100193936 or LOC100279021 or GRMZM2G415790 or LOC100279021 or LOC100285328 or LOC100279021 or LOC103634170 or LOC100279021 or LOC103633533 or LOC100279021 or LOC103628953 or LOC100279021 or LOC103629692 or LOC100279021 or GRMZM2G138165 or LOC100279021 or LOC100285671 or LOC100279021 or LOC103626998 or LOC100279021 or LOC100194291 or LOC100279021 or LOC100381623 or LOC100279021 or LOC103627580 or LOC100279021 or LOC100382000 or LOC100279021 or LOC103653200 or LOC100279021 or AC202707.3_FGP002 or LOC100279021 or LOC100272329 or LOC100279021 or LOC103653937 or LOC100279021 or LOC100381748 or LOC100279021 or GRMZM2G418232 or LOC100279021 or LOC103654750 or LOC100279021 or LOC103650275 or LOC100279021 or LOC100194235 or LOC100279021 or LOC103651156 or LOC100279021 or LOC100282385 or LOC100279021 or LOC103645851 or LOC100279021 or GRMZM2G362778 or LOC100279021 or LOC100304268 or LOC100279021 or LOC100193497 or LOC100279021 or LOC103646933 or LOC100279021 or LOC103647570 or LOC100279021 or LOC103647570 or LOC100279021 or LOC100384703 or LOC100279021 or LOC100383827 or LOC100279021 or LOC100274180 or LOC100279021 or LOC100274352 or LOC100279021 or LOC100216580 or LOC100279021 or GRMZM2G043542 or LOC100279021 or LOC103638427 or LOC100279021 or LOC103642794 or LOC100279021 or LOC103643160 or LOC100279021 or LOC100191319 or LOC100304335 or LOC100279310 or LOC100304335 or LOC100273091 or LOC100304335 or LOC103643378 or LOC100304335 or LOC100280096 or LOC100304335 or LOC100275356 or LOC100304335 or LOC100383306 or LOC100304335 or LOC100383306 or LOC100304335 or GRMZM2G036186 or LOC100304335 or LOC100282795 or LOC100304335 or LOC100191221 or LOC100304335 or LOC103637980 or LOC100304335 or AC149810.2_FGP003 or LOC100304335 or LOC100194097 or LOC100304335 or LOC100383086 or LOC100304335 or LOC103635830 or LOC100304335 or GRMZM2G028733 or LOC100304335 or LOC100384307 or LOC100304335 or LOC100193936 or LOC100304335 or GRMZM2G415790 or LOC100304335 or LOC100285328 or LOC100304335 or LOC103634170 or LOC100304335 or LOC103633533 or LOC100304335 or LOC103628953 or LOC100304335 or LOC103629692 or LOC100304335 or GRMZM2G138165 or LOC100304335 or LOC100285671 or LOC100304335 or LOC103626998 or LOC100304335 or LOC100194291 or LOC100304335 or LOC100381623 or LOC100304335 or LOC103627580 or LOC100304335 or LOC100382000 or LOC100304335 or LOC103653200 or LOC100304335 or AC202707.3_FGP002 or LOC100304335 or LOC100272329 or LOC100304335 or LOC103653937 or LOC100304335 or LOC100381748 or LOC100304335 or GRMZM2G418232 or LOC100304335 or LOC103654750 or LOC100304335 or LOC103650275 or LOC100304335 or LOC100194235 or LOC100304335 or LOC103651156 or LOC100304335 or LOC100282385 or LOC100304335 or LOC103645851 or LOC100304335 or GRMZM2G362778 or LOC100304335 or LOC100304268 or LOC100304335 or LOC100193497 or LOC100304335 or LOC103646933 or LOC100304335 or LOC103647570 or LOC100304335 or LOC103647570 or LOC100304335 or LOC100384703 or LOC100304335 or LOC100383827 or LOC100304335 or LOC100274180 or LOC100304335 or LOC100274352 or LOC100304335 or LOC100216580 or LOC100304335 or GRMZM2G043542 or LOC100304335 or LOC103638427 or LOC100304335 or LOC103642794 or LOC100304335 or LOC103643160 or LOC100304335 or LOC100191319 or LOC100279310 or LOC100273091 or LOC100279310 or LOC103643378 or LOC100279310 or LOC100280096 or LOC100279310 or LOC100275356 or LOC100279310 or LOC100383306 or LOC100279310 or LOC100383306 or LOC100279310 or GRMZM2G036186 or LOC100279310 or LOC100282795 or LOC100279310 or LOC100191221 or LOC100279310 or LOC103637980 or LOC100279310 or AC149810.2_FGP003 or LOC100279310 or LOC100194097 or LOC100279310 or LOC100383086 or LOC100279310 or LOC103635830 or LOC100279310 or GRMZM2G028733 or LOC100279310 or LOC100384307 or LOC100279310 or LOC100193936 or LOC100279310 or GRMZM2G415790 or LOC100279310 or LOC100285328 or LOC100279310 or LOC103634170 or LOC100279310 or LOC103633533 or LOC100279310 or LOC103628953 or LOC100279310 or LOC103629692 or LOC100279310 or GRMZM2G138165 or LOC100279310 or LOC100285671 or LOC100279310 or LOC103626998 or LOC100279310 or LOC100194291 or LOC100279310 or LOC100381623 or LOC100279310 or LOC103627580 or LOC100279310 or LOC100382000 or LOC100279310 or LOC103653200 or LOC100279310 or AC202707.3_FGP002 or LOC100279310 or LOC100272329 or LOC100279310 or LOC103653937 or LOC100279310 or LOC100381748 or LOC100279310 or GRMZM2G418232 or LOC100279310 or LOC103654750 or LOC100279310 or LOC103650275 or LOC100279310 or LOC100194235 or LOC100279310 or LOC103651156 or LOC100279310 or LOC100282385 or LOC100279310 or LOC103645851 or LOC100279310 or GRMZM2G362778 or LOC100279310 or LOC100304268 or LOC100279310 or LOC100193497 or LOC100279310 or LOC103646933 or LOC100279310 or LOC103647570 or LOC100279310 or LOC103647570 or LOC100279310 or LOC100384703 or LOC100279310 or LOC100383827 or LOC100279310 or LOC100274180 or LOC100279310 or LOC100274352 or LOC100279310 or LOC100216580 or LOC100279310 or GRMZM2G043542 or LOC100279310 or LOC103638427 or LOC100279310 or LOC103642794 or LOC100279310 or LOC103643160 or LOC100279310 or LOC100191319 or LOC100273091 or LOC103643378 or LOC100273091 or LOC100280096 or LOC100273091 or LOC100275356 or LOC100273091 or LOC100383306 or LOC100273091 or LOC100383306 or LOC100273091 or GRMZM2G036186 or LOC100273091 or LOC100282795 or LOC100273091 or LOC100191221 or LOC100273091 or LOC103637980 or LOC100273091 or AC149810.2_FGP003 or LOC100273091 or LOC100194097 or LOC100273091 or LOC100383086 or LOC100273091 or LOC103635830 or LOC100273091 or GRMZM2G028733 or LOC100273091 or LOC100384307 or LOC100273091 or LOC100193936 or LOC100273091 or GRMZM2G415790 or LOC100273091 or LOC100285328 or LOC100273091 or LOC103634170 or LOC100273091 or LOC103633533 or LOC100273091 or LOC103628953 or LOC100273091 or LOC103629692 or LOC100273091 or GRMZM2G138165 or LOC100273091 or LOC100285671 or LOC100273091 or LOC103626998 or LOC100273091 or LOC100194291 or LOC100273091 or LOC100381623 or LOC100273091 or LOC103627580 or LOC100273091 or LOC100382000 or LOC100273091 or LOC103653200 or LOC100273091 or AC202707.3_FGP002 or LOC100273091 or LOC100272329 or LOC100273091 or LOC103653937 or LOC100273091 or LOC100381748 or LOC100273091 or GRMZM2G418232 or LOC100273091 or LOC103654750 or LOC100273091 or LOC103650275 or LOC100273091 or LOC100194235 or LOC100273091 or LOC103651156 or LOC100273091 or LOC100282385 or LOC100273091 or LOC103645851 or LOC100273091 or GRMZM2G362778 or LOC100273091 or LOC100304268 or LOC100273091 or LOC100193497 or LOC100273091 or LOC103646933 or LOC100273091 or LOC103647570 or LOC100273091 or LOC103647570 or LOC100273091 or LOC100384703 or LOC100273091 or LOC100383827 or LOC100273091 or LOC100274180 or LOC100273091 or LOC100274352 or LOC100273091 or LOC100216580 or LOC100273091 or GRMZM2G043542 or LOC100273091 or LOC103638427 or LOC100273091 or LOC103642794 or LOC100273091 or LOC103643160 or LOC100273091 or LOC100191319 or LOC103643378 or LOC100280096 or LOC103643378 or LOC100275356 or LOC103643378 or LOC100383306 or LOC103643378 or LOC100383306 or LOC103643378 or GRMZM2G036186 or LOC103643378 or LOC100282795 or LOC103643378 or LOC100191221 or LOC103643378 or LOC103637980 or LOC103643378 or AC149810.2_FGP003 or LOC103643378 or LOC100194097 or LOC103643378 or LOC100383086 or LOC103643378 or LOC103635830 or LOC103643378 or GRMZM2G028733 or LOC103643378 or LOC100384307 or LOC103643378 or LOC100193936 or LOC103643378 or GRMZM2G415790 or LOC103643378 or LOC100285328 or LOC103643378 or LOC103634170 or LOC103643378 or LOC103633533 or LOC103643378 or LOC103628953 or LOC103643378 or LOC103629692 or LOC103643378 or GRMZM2G138165 or LOC103643378 or LOC100285671 or LOC103643378 or LOC103626998 or LOC103643378 or LOC100194291 or LOC103643378 or LOC100381623 or LOC103643378 or LOC103627580 or LOC103643378 or LOC100382000 or LOC103643378 or LOC103653200 or LOC103643378 or AC202707.3_FGP002 or LOC103643378 or LOC100272329 or LOC103643378 or LOC103653937 or LOC103643378 or LOC100381748 or LOC103643378 or GRMZM2G418232 or LOC103643378 or LOC103654750 or LOC103643378 or LOC103650275 or LOC103643378 or LOC100194235 or LOC103643378 or LOC103651156 or LOC103643378 or LOC100282385 or LOC103643378 or LOC103645851 or LOC103643378 or GRMZM2G362778 or LOC103643378 or LOC100304268 or LOC103643378 or LOC100193497 or LOC103643378 or LOC103646933 or LOC103643378 or LOC103647570 or LOC103643378 or LOC103647570 or LOC103643378 or LOC100384703 or LOC103643378 or LOC100383827 or LOC103643378 or LOC100274180 or LOC103643378 or LOC100274352 or LOC103643378 or LOC100216580 or LOC103643378 or GRMZM2G043542 or LOC103643378 or LOC103638427 or LOC103643378 or LOC103642794 or LOC103643378 or LOC103643160 or LOC103643378 or LOC100191319 or LOC100280096 or LOC100275356 or LOC100280096 or LOC100383306 or LOC100280096 or LOC100383306 or LOC100280096 or GRMZM2G036186 or LOC100280096 or LOC100282795 or LOC100280096 or LOC100191221 or LOC100280096 or LOC103637980 or LOC100280096 or AC149810.2_FGP003 or LOC100280096 or LOC100194097 or LOC100280096 or LOC100383086 or LOC100280096 or LOC103635830 or LOC100280096 or GRMZM2G028733 or LOC100280096 or LOC100384307 or LOC100280096 or LOC100193936 or LOC100280096 or GRMZM2G415790 or LOC100280096 or LOC100285328 or LOC100280096 or LOC103634170 or LOC100280096 or LOC103633533 or LOC100280096 or LOC103628953 or LOC100280096 or LOC103629692 or LOC100280096 or GRMZM2G138165 or LOC100280096 or LOC100285671 or LOC100280096 or LOC103626998 or LOC100280096 or LOC100194291 or LOC100280096 or LOC100381623 or LOC100280096 or LOC103627580 or LOC100280096 or LOC100382000 or LOC100280096 or LOC103653200 or LOC100280096 or AC202707.3_FGP002 or LOC100280096 or LOC100272329 or LOC100280096 or LOC103653937 or LOC100280096 or LOC100381748 or LOC100280096 or GRMZM2G418232 or LOC100280096 or LOC103654750 or LOC100280096 or LOC103650275 or LOC100280096 or LOC100194235 or LOC100280096 or LOC103651156 or LOC100280096 or LOC100282385 or LOC100280096 or LOC103645851 or LOC100280096 or GRMZM2G362778 or LOC100280096 or LOC100304268 or LOC100280096 or LOC100193497 or LOC100280096 or LOC103646933 or LOC100280096 or LOC103647570 or LOC100280096 or LOC103647570 or LOC100280096 or LOC100384703 or LOC100280096 or LOC100383827 or LOC100280096 or LOC100274180 or LOC100280096 or LOC100274352 or LOC100280096 or LOC100216580 or LOC100280096 or GRMZM2G043542 or LOC100280096 or LOC103638427 or LOC100280096 or LOC103642794 or LOC100280096 or LOC103643160 or LOC100280096 or LOC100191319 or LOC100275356 or LOC100383306 or LOC100275356 or LOC100383306 or LOC100275356 or GRMZM2G036186 or LOC100275356 or LOC100282795 or LOC100275356 or LOC100191221 or LOC100275356 or LOC103637980 or LOC100275356 or AC149810.2_FGP003 or LOC100275356 or LOC100194097 or LOC100275356 or LOC100383086 or LOC100275356 or LOC103635830 or LOC100275356 or GRMZM2G028733 or LOC100275356 or LOC100384307 or LOC100275356 or LOC100193936 or LOC100275356 or GRMZM2G415790 or LOC100275356 or LOC100285328 or LOC100275356 or LOC103634170 or LOC100275356 or LOC103633533 or LOC100275356 or LOC103628953 or LOC100275356 or LOC103629692 or LOC100275356 or GRMZM2G138165 or LOC100275356 or LOC100285671 or LOC100275356 or LOC103626998 or LOC100275356 or LOC100194291 or LOC100275356 or LOC100381623 or LOC100275356 or LOC103627580 or LOC100275356 or LOC100382000 or LOC100275356 or LOC103653200 or LOC100275356 or AC202707.3_FGP002 or LOC100275356 or LOC100272329 or LOC100275356 or LOC103653937 or LOC100275356 or LOC100381748 or LOC100275356 or GRMZM2G418232 or LOC100275356 or LOC103654750 or LOC100275356 or LOC103650275 or LOC100275356 or LOC100194235 or LOC100275356 or LOC103651156 or LOC100275356 or LOC100282385 or LOC100275356 or LOC103645851 or LOC100275356 or GRMZM2G362778 or LOC100275356 or LOC100304268 or LOC100275356 or LOC100193497 or LOC100275356 or LOC103646933 or LOC100275356 or LOC103647570 or LOC100275356 or LOC103647570 or LOC100275356 or LOC100384703 or LOC100275356 or LOC100383827 or LOC100275356 or LOC100274180 or LOC100275356 or LOC100274352 or LOC100275356 or LOC100216580 or LOC100275356 or GRMZM2G043542 or LOC100275356 or LOC103638427 or LOC100275356 or LOC103642794 or LOC100275356 or LOC103643160 or LOC100275356 or LOC100191319 or LOC100383306 or LOC100383306 or LOC100383306 or GRMZM2G036186 or LOC100383306 or LOC100282795 or LOC100383306 or LOC100191221 or LOC100383306 or LOC103637980 or LOC100383306 or AC149810.2_FGP003 or LOC100383306 or LOC100194097 or LOC100383306 or LOC100383086 | -